One subsystem of Path2Models BMID000000140209, a genome-scale metabolic model of Frankia sp. (strain EuI1c): 8 reactions and 21 genes.
The model assigns no subsystems; reactions are grouped by the KEGG pathway of their KEGG reaction, so a group may be only a fragment of its pathway. Arrows are two-way because the pipeline did not curate directions.

reaction | equation | compartment | EC | gene rule | PMID
Chloroacetic acid halidohydrolase | H(+) + glycolate + Cl(-) ⇌ chloroacetate + H2O | intracellular | 3.8.1.10, 3.8.1.2, 3.8.1.3, 3.8.1.9 | FraEuI1c_4110 or FraEuI1c_6548 | -
Chloroacetaldehyde:NAD+ oxidoreductase | 2 H(+) + NADH(2-) + chloroacetate ⇌ chloroacetaldehyde + H2O + NAD(+) | intracellular | 1.2.1.-, 1.2.1.3 | FraEuI1c_1410 or FraEuI1c_2436 or FraEuI1c_4431 or FraEuI1c_4957 or FraEuI1c_5500 or FraEuI1c_5996 | -
trans-3-Chloro-2-propene-1-ol:NAD+ oxidoreductase | H(+) + NADH(2-) + trans-3-Chloroallyl aldehyde ⇌ 3-chloroprop-2-en-1-ol + NAD(+) | intracellular | 1.1.1.1 | FraEuI1c_1885 or FraEuI1c_1930 or FraEuI1c_3326 or FraEuI1c_3514 or FraEuI1c_4356 or FraEuI1c_5104 or FraEuI1c_5462 or FraEuI1c_5990 or FraEuI1c_6870 | -
cis-3-chloro-2-propene-1-ol:NAD+ oxidoreductase | H(+) + NADH(2-) + cis-3-Chloroallyl aldehyde ⇌ cis-3-chloroprop-2-en-1-ol + NAD(+) | intracellular | 1.1.1.1 | FraEuI1c_1885 or FraEuI1c_1930 or FraEuI1c_3326 or FraEuI1c_3514 or FraEuI1c_4356 or FraEuI1c_5104 or FraEuI1c_5462 or FraEuI1c_5990 or FraEuI1c_6870 | -
toluene dioxygenase | 4 H(+) + 3 Cl(-) + glyoxylate + NAD(+) ⇌ H(+) + NADH(2-) + trichloroethene + H2O + dioxygen | intracellular | 1.14.12.11 | FraEuI1c_3228 or FraEuI1c_4098 or FraEuI1c_4852 or FraEuI1c_5288 | -
toluene dioxygenase | 5 H(+) + 2 formate + 3 Cl(-) + NAD(+) ⇌ H(+) + NADH(2-) + trichloroethene + 2 H2O + dioxygen | intracellular | 1.14.12.11 | FraEuI1c_3228 or FraEuI1c_4098 or FraEuI1c_4852 or FraEuI1c_5288 | -
R05237 | H2O + trans-3-Chloroallyl aldehyde ⇌ 2 H(+) + 3-chloroacrylate | intracellular | 1.2.1.3 | FraEuI1c_1410 or FraEuI1c_2436 or FraEuI1c_4431 or FraEuI1c_4957 or FraEuI1c_5500 or FraEuI1c_5996 | -
R05238 | H2O + cis-3-Chloroallyl aldehyde ⇌ 2 H(+) + cis-3-Chloroacrylic acid | intracellular | 1.2.1.3 | FraEuI1c_1410 or FraEuI1c_2436 or FraEuI1c_4431 or FraEuI1c_4957 or FraEuI1c_5500 or FraEuI1c_5996 | -

Genes: FraEuI1c_4110, FraEuI1c_6548, FraEuI1c_1885, FraEuI1c_1930, FraEuI1c_3326, FraEuI1c_3514, FraEuI1c_4356, FraEuI1c_5104, FraEuI1c_5462, FraEuI1c_5990, FraEuI1c_6870, FraEuI1c_1410, FraEuI1c_2436, FraEuI1c_4431, FraEuI1c_4957, FraEuI1c_5500, FraEuI1c_5996, FraEuI1c_3228, FraEuI1c_4098, FraEuI1c_4852, FraEuI1c_5288

Subsystem: Chloroalkane and chloroalkene degradation